Protein export - Alteromonas sp. RW2A1
KEGG pathway altr03060
Organism: Alteromonas sp. RW2A1 (Prokaryotes > Bacteria > other Gammaproteobacteria > Alteromonas)
The steps and any description are KEGG's general ones. This genome's genes are matched to them by orthology.
Class: Genetic Information Processing > Folding, sorting and degradation

## Genes
* BM528_15950: preprotein translocase subunit SecY [K03076]
* BM528_16535: preprotein translocase subunit SecE [K03073]
* BM528_06045: preprotein translocase subunit SecG [K03075]
* BM528_12780: protein-export membrane protein SecD [K03072]
* BM528_12775: protein-export membrane protein SecF [K03074]
* BM528_12785: preprotein translocase subunit YajC [K03210]
* BM528_18045: membrane protein insertase YidC [K03217]
* BM528_13910: preprotein translocase subunit SecA [K03070; EC 7.4.2.8]
* BM528_02320: protein-export chaperone SecB [K03071]
* BM528_08370: signal recognition particle protein [K03106; EC 3.6.5.4]
* ffs (BM528_09455): (GenBank) signal recognition particle sRNA small type [K01983]
* BM528_16335: signal recognition particle-docking protein FtsY [K03110]
* BM528_02410: Sec-independent protein translocase TatA [K03116]
* BM528_02415: twin arginine-targeting protein translocase TatB [K03117]
* BM528_02420: twin arginine-targeting protein translocase TatC [K03118]
* BM528_12320: signal peptidase I [K03100; EC 3.4.21.89]
* BM528_12450: signal peptidase II [K03101; EC 3.4.23.36]
